Lysine biosynthesis in Hoylesella buccalis ATCC 35310
Subsystem of . (ModelSEED/MicrobiomeNotebooks), a genome-scale metabolic model of Hoylesella buccalis ATCC 35310. It holds 11 reactions and 7 genes.
The model file names no subsystems; reactions are grouped by the subsystem or pathway that their identifiers have in BiGG, VMH, KEGG or MetaCyc, so a group may be only a fragment of its pathway.

- ATP + meso-2,6-Diaminopimelate + UDP-N-acetylmuramoyl-L-alanyl-D-glutamate => ADP + Phosphate + H+ + UDP-N-acetylmuramoyl-L-alanyl-D-gamma-glutamyl-meso-2-6-diaminopimelate in the cytosol. UDP-N-acetylmuramoyl-L-alanyl-D-glutamate:(L)-meso-2,6-diaminoheptanedioate gamma-ligase (ADP-forming) (EC 6.3.2.13), encoded by NPJBCH_08250.
- ATP + Ala-Ala + UDP-N-acetylmuramoyl-L-alanyl-D-gamma-glutamyl-meso-2-6-diaminopimelate => ADP + Phosphate + H+ + UDP-N-acetylmuramoyl-L-alanyl-D-glutamyl-6-carboxy-L-lysyl-D-alanyl- D-alanine in the cytosol. UDP-N-acetylmuramoyl-L-alanyl-D-glutamyl-meso-2,6-diaminoheptanedioate:D-alanyl-D-alanine ligase(ADP-forming) (EC 6.3.2.10, 6.3.2.15), encoded by NPJBCH_02470 or NPJBCH_08100.
- H2O + NADP + meso-2,6-Diaminopimelate <=> NADPH + NH3 + H+ + L-2-Amino-6-oxopimelate in the cytosol. meso-2,6-diaminoheptanedioate:NADP+ oxidoreductase (deaminating) (EC 1.4.1.16), encoded by NPJBCH_08855.
- L-2-Amino-6-oxopimelate => H2O + H+ + tetrahydrodipicolinate in the cytosol. rxn03012 (EC 3.5.99.-), no gene assigned.
- NADP + tetrahydrodipicolinate <=> NADPH + H+ + Dihydrodipicolinate in the cytosol. 2,3,4,5-Tetrahydrodipicolinate:NADP+ oxidoreductase (EC 1.3.1.26), encoded by NPJBCH_11715.
- H2O + NADP + tetrahydrodipicolinate <=> NADPH + H+ + (2S,4S)-4-Hydroxy-2,3,4,5-tetrahydrodipicolinate in the cytosol. 2,3,4,5-tetrahydrodipicolinate:NADP+ 4-oxidoreductase, encoded by NPJBCH_11715.
- H2O + NAD + tetrahydrodipicolinate <=> NADH + H+ + (2S,4S)-4-Hydroxy-2,3,4,5-tetrahydrodipicolinate in the cytosol. 2,3,4,5-tetrahydrodipicolinate:NAD+ 4-oxidoreductase (EC 1.17.1.8), encoded by NPJBCH_11715.
- H+ + meso-2,6-Diaminopimelate => CO2 + L-Lysine in the cytosol. meso-2,6-diaminoheptanedioate carboxy-lyase (L-lysine-forming) (EC 4.1.1.20), encoded by NPJBCH_03600.
- NADH + 2-Oxoglutarate + L-Lysine + H+ => H2O + NAD + Saccharopine in the cytosol. N6-(L-1,3-Dicarboxypropyl)-L-lysine:NAD+ oxidoreductase (L-lysine-forming) (EC 1.5.1.7), no gene assigned.
- Pyruvate + L-Aspartate4-semialdehyde => H2O + H+ + (2S,4S)-4-Hydroxy-2,3,4,5-tetrahydrodipicolinate in the cytosol. L-aspartate-4-semialdehyde hydro-lyase [adding pyruvate and cyclizing; (2S,4S)-4-hydroxy-2,3,4,5-tetrahydrodipicolinate-forming] (EC 4.3.3.7), encoded by NPJBCH_02265.
- L-2-Aminoadipate + 2-Oxoglutarate => 2-Oxoadipate + L-Glutamate in the cytosol. L-2-Aminoadipate:2-oxoglutarate aminotransferase (EC 2.6.1.39), no gene assigned.